Transport in Wolinella succinogenes DSM 1740
Subsystem of KBase model GCF_000196135.1, a genome-scale metabolic model of Wolinella succinogenes DSM 1740. It holds 49 reactions and 25 genes.
The model file names no subsystems; reactions are grouped by the subsystem or pathway that their identifiers have in BiGG, VMH, KEGG or MetaCyc, so a group may be only a fragment of its pathway.

- H+ [extracellular space] + Fumarate [extracellular space] ⇌ H+ [cytosol] + Fumarate [cytosol]. Transport of dicarboxylates, extracellular (EC 2.A.56.-.-), encoded by WS_RS08745 or WS_RS03230.
- Succinate [extracellular space] + H+ [extracellular space] ⇌ Succinate [cytosol] + H+ [cytosol]. Transport of succinate, extracellular (EC 2.A.56.-.-), encoded by WS_RS08745 or WS_RS03230.
- H2O [cytosol] + ATP [cytosol] + L-methionine R-oxide [extracellular space] → ADP [cytosol] + Phosphate [cytosol] + H+ [cytosol] + L-methionine R-oxide [cytosol]. L-methionine R-oxide transport via ABC system, encoded by WS_RS09140 and WS_RS09145.
- H2O [cytosol] + ATP [cytosol] + Pb [cytosol] → ADP [cytosol] + Phosphate [cytosol] + H+ [cytosol] + Pb [extracellular space]. Lead (Pb+2) ABC transporter, encoded by WS_RS07420 and WS_RS02075.
- H2O [cytosol] + ATP [cytosol] + L-alanylglycine [extracellular space] → ADP [cytosol] + Phosphate [cytosol] + H+ [cytosol] + L-alanylglycine [cytosol]. oligopeptide-transporting ATPase (EC 3.6.3.23, 3.A.1.5.-), encoded by WS_RS02790 or WS_RS05560.
- H2O [cytosol] + ATP [cytosol] + ala-L-Thr-L [extracellular space] → ADP [cytosol] + Phosphate [cytosol] + H+ [cytosol] + ala-L-Thr-L [cytosol]. Dipeptide transport via ABC system (ala-thr) (EC 3.A.1.5.-), encoded by WS_RS02790 or WS_RS05560.
- PPi [cytosol] + H+ [cytosol] → PPi [extracellular space] + H+ [extracellular space]. phosphate ABC transporter permease protein, encoded by WS_RS08770.
- H2O [cytosol] + ATP [cytosol] + ala-L-glu-L [extracellular space] → ADP [cytosol] + Phosphate [cytosol] + H+ [cytosol] + ala-L-glu-L [cytosol]. Dipeptide transport via ABC system (ala-glu) (EC 3.A.1.5.-), encoded by WS_RS02790 or WS_RS05560.
- H2O [cytosol] + ATP [cytosol] + Cys-Gly [extracellular space] → ADP [cytosol] + Phosphate [cytosol] + H+ [cytosol] + Cys-Gly [cytosol]. oligopeptide-transporting ATPase (EC 3.6.3.23, 3.A.1.5.-), encoded by WS_RS02790 or WS_RS05560.
- NH3 [extracellular space] ⇌ NH3 [cytosol]. Ammonia transport via diffusion, encoded by WS_RS02020.
- H2O [cytosol] + ATP [cytosol] + Gly-Met [extracellular space] → ADP [cytosol] + Phosphate [cytosol] + H+ [cytosol] + Gly-Met [cytosol]. oligopeptide-transporting ATPase (EC 3.6.3.23, 3.A.1.5.-), encoded by WS_RS02790 or WS_RS05560.
- 0.5 O2 [cytosol] + 2.5 H+ [cytosol] + Ubiquinol-8 [cytosol] → H2O [cytosol] + 2.5 H+ [extracellular space] + Ubiquinone-8 [cytosol]. cytochrome oxidase bo3 (ubiquinol-8: 2.5 protons), encoded by (WS_RS08710 and WS_RS08705) or WS_RS09035 or (WS_RS10145 and WS_RS10150).
- H+ [extracellular space] + Palmitate [extracellular space] ⇌ H+ [cytosol] + Palmitate [cytosol]. Hexadecanoate transport via proton symport, encoded by WS_RS01170.
- H2O [cytosol] + ATP [cytosol] + ala-L-asp-L [extracellular space] → ADP [cytosol] + Phosphate [cytosol] + H+ [cytosol] + ala-L-asp-L [cytosol]. oligopeptide-transporting ATPase (EC 3.6.3.23, 3.A.1.5.-), encoded by WS_RS02790 or WS_RS05560.
- H2O [cytosol] + ATP [cytosol] + Gly-Phe [extracellular space] → ADP [cytosol] + Phosphate [cytosol] + H+ [cytosol] + Gly-Phe [cytosol]. Gly-Phe ABC transporters (EC 3.A.1.5.-), encoded by WS_RS02790 or WS_RS05560.
- L-Aspartate [extracellular space] + H+ [extracellular space] ⇌ L-Aspartate [cytosol] + H+ [cytosol]. Aspartate-H+ symport, encoded by WS_RS03230.
- H2O [cytosol] + ATP [cytosol] + Gly-Cys [extracellular space] → ADP [cytosol] + Phosphate [cytosol] + H+ [cytosol] + Gly-Cys [cytosol]. Gly-Cys ABC transporters (EC 3.A.1.5.-), encoded by WS_RS02790 or WS_RS05560.
- H2O [cytosol] + ATP [cytosol] + Gly-Gln [extracellular space] → ADP [cytosol] + Phosphate [cytosol] + H+ [cytosol] + Gly-Gln [cytosol]. oligopeptide-transporting ATPase (EC 3.6.3.23, 3.A.1.5.-), encoded by WS_RS02790 or WS_RS05560.
- H+ [extracellular space] + L-Asparagine [extracellular space] ⇌ H+ [cytosol] + L-Asparagine [cytosol]. L-asparagine transport in via proton symport, encoded by WS_RS03230.
- H2O [cytosol] + ATP [cytosol] + Vitamin B12r [extracellular space] → ADP [cytosol] + Phosphate [cytosol] + H+ [cytosol] + Vitamin B12r [cytosol]. ATP phosphohydrolase (vitamin B12-importing) (EC 3.6.3.33), encoded by WS_RS05390.
- Arsenate [cytosol] → Arsenate [extracellular space]. Arsenate transporter, encoded by WS_RS03615.
- Phosphate [cytosol] + H+ [cytosol] → Phosphate [extracellular space] + H+ [extracellular space]. Inorganic phosphate transporter (EC 2.A.20.-.-), encoded by WS_RS08770.
- H2O [cytosol] + ATP [cytosol] + Gly-Tyr [extracellular space] → ADP [cytosol] + Phosphate [cytosol] + H+ [cytosol] + Gly-Tyr [cytosol]. Gly-Try ABC transporters (EC 3.A.1.5.-), encoded by WS_RS02790 or WS_RS05560.
- H+ [cytosol] + Na+ [extracellular space] ⇌ H+ [extracellular space] + Na+ [cytosol]. Proton sodium antiport, encoded by WS_RS05985 or (WS_RS08205 and WS_RS06410) or (WS_RS08205 and WS_RS06410).
- H+ [extracellular space] + Myristic acid [extracellular space] ⇌ H+ [cytosol] + Myristic acid [cytosol]. Tetradecanoate transport via proton symport, encoded by WS_RS01170.
- Co2+ [cytosol] ⇌ Co2+ [extracellular space]. cobalt transport in/out via permease (no H+), encoded by WS_RS04960.
- H2O [cytosol] + ATP [cytosol] + L-Methionine S-oxide [extracellular space] → ADP [cytosol] + Phosphate [cytosol] + H+ [cytosol] + L-Methionine S-oxide [cytosol]. L-methionine S-oxide transport via ABC system, encoded by WS_RS09140 and WS_RS09145.
- H2O [cytosol] + ATP [cytosol] + Ala-Leu [extracellular space] → ADP [cytosol] + Phosphate [cytosol] + H+ [cytosol] + Ala-Leu [cytosol]. oligopeptide-transporting ATPase (EC 3.6.3.23, 3.A.1.5.-), encoded by WS_RS02790 or WS_RS05560.
- H2O [cytosol] + ATP [cytosol] + gly-asp-L [extracellular space] → ADP [cytosol] + Phosphate [cytosol] + H+ [cytosol] + gly-asp-L [cytosol]. oligopeptide-transporting ATPase (EC 3.6.3.23), encoded by WS_RS02790 or WS_RS05560.
- H2O [cytosol] + ATP [cytosol] + gly-pro-L [extracellular space] → ADP [cytosol] + Phosphate [cytosol] + H+ [cytosol] + gly-pro-L [cytosol]. Dipeptide transport via ABC system (gly-pro-L) (EC 3.A.1.5.-), encoded by WS_RS02790 or WS_RS05560.
- Sulfate [extracellular space] + H+ [extracellular space] ⇌ Sulfate [cytosol] + H+ [cytosol]. sulfate transport in via proton symport (EC 2.A.53.-.-), encoded by WS_RS03185.
- H2O [cytosol] + ATP [cytosol] + Gly-Leu [extracellular space] → ADP [cytosol] + Phosphate [cytosol] + H+ [cytosol] + Gly-Leu [cytosol]. Gly-Leu ABC transporters (EC 3.A.1.5.-), encoded by WS_RS02790 or WS_RS05560.
- O2 [extracellular space] ⇌ O2 [cytosol]. O2 transport via diffusion, no gene assigned.
- H2O [cytosol] + ATP [cytosol] + Vitamin B12 [extracellular space] → ADP [cytosol] + Phosphate [cytosol] + H+ [cytosol] + Vitamin B12 [cytosol]. Vitamin ABC transport, encoded by WS_RS05390.
- H+ [extracellular space] + Choline [extracellular space] ⇌ H+ [cytosol] + Choline [cytosol]. choline transport via proton symport, encoded by WS_RS00035.
- H2O [cytosol] + ATP [cytosol] + gly-glu-L [extracellular space] → ADP [cytosol] + Phosphate [cytosol] + H+ [cytosol] + gly-glu-L [cytosol]. Dipeptide transport via ABC system (gly-glu), encoded by WS_RS02790 or WS_RS05560.
- H2O [cytosol] + ATP [cytosol] + Ala-Gln [extracellular space] → ADP [cytosol] + Phosphate [cytosol] + H+ [cytosol] + Ala-Gln [cytosol]. oligopeptide-transporting ATPase (EC 3.6.3.23, 3.A.1.5.-), encoded by WS_RS02790 or WS_RS05560.
- H+ [extracellular space] + Uracil [extracellular space] ⇌ H+ [cytosol] + Uracil [cytosol]. Uracil permease (EC 2.A.40.-.-), encoded by WS_RS01015.
- H2O [cytosol] + ATP [cytosol] + met-L-ala-L [extracellular space] → ADP [cytosol] + Phosphate [cytosol] + H+ [cytosol] + met-L-ala-L [cytosol]. Dipeptide transport via ABC system (met-ala) (EC 3.A.1.5.-), encoded by WS_RS02790 or WS_RS05560.
- H2O [cytosol] + ATP [cytosol] + gly-asn-L [extracellular space] → ADP [cytosol] + Phosphate [cytosol] + H+ [cytosol] + gly-asn-L [cytosol]. Dipeptide transport via ABC system (gly-asn) (EC 3.A.1.5.-), encoded by WS_RS02790 or WS_RS05560.
- H+ [extracellular space] + ocdca [extracellular space] ⇌ H+ [cytosol] + ocdca [cytosol]. Octadecanoate transport via proton symport, encoded by WS_RS01170.
- H2O [cytosol] + ATP [cytosol] + Ala-His [extracellular space] → ADP [cytosol] + Phosphate [cytosol] + H+ [cytosol] + Ala-His [cytosol]. oligopeptide-transporting ATPase (EC 3.6.3.23, 3.A.1.5.-), encoded by WS_RS02790 or WS_RS05560.
- H+ [extracellular space] + L-Malate [extracellular space] ⇌ H+ [cytosol] + L-Malate [cytosol]. Maltose permease MAL31 (EC 2.A.56.-.-), encoded by WS_RS03230.
- CO2 [extracellular space] ⇌ CO2 [cytosol]. CO2 transporter via diffusion, no gene assigned.
- Cl- [extracellular space] → Cl- [cytosol]. chlorideion transport out via diffusion, no gene assigned.
- H2O [cytosol] + ATP [cytosol] + Cu2+ [extracellular space] → ADP [cytosol] + Phosphate [cytosol] + Cu2+ [cytosol] + H+ [cytosol]. Copper transport via ABC system, encoded by WS_RS07420 and WS_RS02075.
- H2O [cytosol] + ATP [cytosol] + Cu2+ [cytosol] → ADP [cytosol] + Phosphate [cytosol] + Cu2+ [extracellular space] + H+ [cytosol]. Copper-transporting ATPase (EC 3.6.3.-, 3.6.3.4, 3.A.3.-.-), encoded by WS_RS07420 and WS_RS02075.
- H2O [cytosol] + ATP [cytosol] + Mg [extracellular space] → ADP [cytosol] + Phosphate [cytosol] + H+ [cytosol] + Mg [cytosol]. Mg2+-importing ATPase (EC 3.6.3.2, 7.2.2.m), no gene assigned.
- Mg [cytosol] ⇌ Mg [extracellular space]. magnesium transport in/out via permease (no H+) (EC 1.A.35.-.-), encoded by WS_RS04960.